model_modified (SysBioChalmers/EnzymeConstrained_humanModels), a genome-scale metabolic model of Homo sapiens: subsystems with one or two reactions

Nitrogen metabolism
- CO2 + H2O ⇌ carbonate in the extracellular. HMR_5407 (EC 4.2.1.1), encoded by CA12 or CA2 or CA9 or CA14 or CA6 or CA1 or NAE1 or CA3 or CA4 or CA7 or CA5B or CA8 or CA13. PMID 10938543, 11493685, 12713833, 12747791, 14640555, 17259996, 17504134, 17826101, 7011879, 7672338.

Fatty acid desaturation (odd-chain)
- H+ + heptadecanoyl-CoA + NADPH + O2 → (10Z)-heptadecenoyl-CoA + 2 H2O + NADP+ in the cytosol. Stearoyl Coenzyme A 9-Desaturase (EC 1.14.19.1), encoded by SCD or SCD5.
- H+ + heptadecanoyl-CoA + NADPH + O2 → 9-heptadecenoyl-CoA + 2 H2O + NADP+ in the cytosol. Stearoyl Coenzyme A 9-Desaturase (EC 1.14.19.1), encoded by SCD or SCD5.

Artificial reactions
- NADP+ [cytosol] + NADPH [nucleus] ⇌ NADP+ [nucleus] + NADPH [cytosol]. HMR_9725, no gene assigned.

R group synthesis
- palmitoyl-CoA → R Group 1 Coenzyme A in the cytosol. R Group Artificial Flux, no gene assigned.

Heme synthesis
- 3 O2 + 2 protoporphyrinogen IX → 6 H2O + 2 protoporphyrin in the mitochondria. Protoporphyrinogen Oxidase, Mitochondrial (EC 1.3.3.4), encoded by PPOX. PMID 8771201.
- Fe2+ + protoporphyrin → 2 H+ + heme in the mitochondria. Ferrochelatase, Mitochondrial (EC 4.99.1.1), encoded by FECH. PMID 7983009.

Heme degradation
- 5 H+ + heme + 3 NADPH + 3 O2 → biliverdin + CO + Fe2+ + 3 H2O + 3 NADP+ in the cytosol. Heme Oxygenase 1 (EC 1.14.99.3), encoded by HMOX1 or HMOX2. PMID 16356137.

Phenylalanine metabolism
- AKG + phenylalanine ⇌ glutamate + phenylpyruvate in the mitochondria. Phenylalanine Transaminase, Mitochondrial (EC 2.6.1.58), encoded by GOT2.
- glycine + phenylacetyl-CoA ⇌ CoA + H+ + Phenylacetylglycine in the mitochondria. Glycine-N-Acetyltransferase, encoded by GLYAT. PMID 18854818, 21591676.

Urea cycle
- 2 ATP + CO2 + H2O + NH4+ → 2 ADP + carbamoyl-phosphate + 3 H+ + Pi in the mitochondria. Carbon-Dioxide:Ammonia Ligase (ADP-Forming, Carbamate-Phosphorylating) (EC 6.3.4.16), encoded by CPS1. PMID 15897806, 175068, 2893372, 3886433, 4347313, 7248316.

Vitamin B2 metabolism
- FAD + H2O → AMP + 2 H+ + FMN in the extracellular. FAD Diphosphatase (EC 3.6.1.18, 3.6.1.9), encoded by ENPP1.

Peptide metabolism
- 2 H2O + Methionyl-Tryptophanyl-Phenylalanine ⇌ methionine + phenylalanine + tryptophan in the cytosol. Metabolism (Formation/Degradation) of MetTrpPhe, no gene assigned.
- 2 H2O + Tryptophanyl-Leucyl-Valine ⇌ leucine + tryptophan + valine in the cytosol. Metabolism (Formation/Degradation) of TrpLeuVal, no gene assigned.

CoA synthesis
- ATP + cysteine + D-4-phosphopantothenate → (R)-4-phosphopantothenoyl-cysteine + AMP + H+ + PPi in the cytosol. Phosphopantothenate-Cysteine Ligase (EC 3.1.3.4), encoded by PPCS.

Beta oxidation of odd-chain fatty acids (peroxisomal)
- 10 CoA + 10 H2O + 10 NAD+ + 10 O2 + tricosanoyl-CoA → 10 acetyl-CoA + 10 H+ + 10 H2O2 + 10 NADH + propanoyl-CoA in the peroxisome. HMR 3056, no gene assigned. PMID 16756494.